One subsystem of GeneralModelUpdatedV2 (HelikarLab/COMO), a genome-scale metabolic model of Homo sapiens: 2652 reactions and 291 genes (part 15 of 20).

- H+ [extracellular space] + Tryptophanyl-Glycyl-Valine [extracellular space] <=> H+ [cytosol] + Tryptophanyl-Glycyl-Valine [cytosol]. Transport of TrpGlyVal, Extracellular, encoded by SLC15A1 or SLC15A2.
- H+ [extracellular space] + Tryptophanyl-Histidyl-Methionine [extracellular space] <=> H+ [cytosol] + Tryptophanyl-Histidyl-Methionine [cytosol]. Transport of TrpHisMet, Extracellular, encoded by SLC15A1 or SLC15A2.
- H+ [extracellular space] + Tryptophanyl-Isoleucyl-Lysine [extracellular space] <=> H+ [cytosol] + Tryptophanyl-Isoleucyl-Lysine [cytosol]. Transport of TrpIleLys, Extracellular, encoded by SLC15A1 or SLC15A2.
- H+ [extracellular space] + Tryptophanyl-Isoleucyl-Tryptophan [extracellular space] <=> H+ [cytosol] + Tryptophanyl-Isoleucyl-Tryptophan [cytosol]. Transport of TrpIleTrp, Extracellular, encoded by SLC15A1 or SLC15A2.
- H+ [extracellular space] + Tryptophanyl-Leucyl-Valine [extracellular space] <=> H+ [cytosol] + Tryptophanyl-Leucyl-Valine [cytosol]. Transport of TrpLeuVal, Extracellular, encoded by SLC15A1 or SLC15A2.
- H+ [extracellular space] + Tryptophanyl-Lysine [extracellular space] <=> H+ [cytosol] + Tryptophanyl-Lysine [cytosol]. Transport of TrpLys, Extracellular, encoded by SLC15A1 or SLC15A2.
- H+ [extracellular space] + Tryptophanyl-Methionyl-Arginine [extracellular space] <=> H+ [cytosol] + Tryptophanyl-Methionyl-Arginine [cytosol]. Transport of TrpMetArg, Extracellular, encoded by SLC15A1 or SLC15A2.
- H+ [extracellular space] + Tryptophanyl-Methionyl-Valine [extracellular space] <=> H+ [cytosol] + Tryptophanyl-Methionyl-Valine [cytosol]. Transport of TrpMetVal, Extracellular, encoded by SLC15A1 or SLC15A2.
- H+ [extracellular space] + Tryptophanyl-Phenylalanine [extracellular space] <=> H+ [cytosol] + Tryptophanyl-Phenylalanine [cytosol]. Transport of TrpPhe, Extracellular, encoded by SLC15A1 or SLC15A2.
- H+ [extracellular space] + Tryptophanyl-Prolyl-Glycine [extracellular space] <=> H+ [cytosol] + Tryptophanyl-Prolyl-Glycine [cytosol]. Transport of TrpProGly, Extracellular, encoded by SLC15A1 or SLC15A2.
- H+ [extracellular space] + Tryptophanyl-Prolyl-Leucine [extracellular space] <=> H+ [cytosol] + Tryptophanyl-Prolyl-Leucine [cytosol]. Transport of TrpProLeu, Extracellular, encoded by SLC15A1 or SLC15A2.
- H+ [extracellular space] + Tryptophanyl-Prolyl-Valine [extracellular space] <=> H+ [cytosol] + Tryptophanyl-Prolyl-Valine [cytosol]. Transport of TrpProVal, Extracellular, encoded by SLC15A1 or SLC15A2.
- H+ [extracellular space] + Tryptophanyl-Seryl-Tyrosine [extracellular space] <=> H+ [cytosol] + Tryptophanyl-Seryl-Tyrosine [cytosol]. Transport of TrpSertyr, Extracellular, encoded by SLC15A1 or SLC15A2.
- H+ [extracellular space] + Tryptophanyl-Threonyl-Glutamate [extracellular space] <=> H+ [cytosol] + Tryptophanyl-Threonyl-Glutamate [cytosol]. Transport of TrpThrGlu, Extracellular, encoded by SLC15A1 or SLC15A2.
- H+ [extracellular space] + Tryptophanyl-Threonyl-Isoleucine [extracellular space] <=> H+ [cytosol] + Tryptophanyl-Threonyl-Isoleucine [cytosol]. Transport of TrpThrIle, Extracellular, encoded by SLC15A1 or SLC15A2.
- H+ [extracellular space] + Tryptophanyl-Threonyl-Tyrosine [extracellular space] <=> H+ [cytosol] + Tryptophanyl-Threonyl-Tyrosine [cytosol]. Transport of TrpThrtyr, Extracellular, encoded by SLC15A1 or SLC15A2.
- H+ [extracellular space] + Tryptophanyl-Tyrosyl-Glutamine [extracellular space] <=> H+ [cytosol] + Tryptophanyl-Tyrosyl-Glutamine [cytosol]. Transport of TrptyrGln, Extracellular, encoded by SLC15A1 or SLC15A2.
- H+ [extracellular space] + Tryptophanyl-Tyrosyl-Tyrosine [extracellular space] <=> H+ [cytosol] + Tryptophanyl-Tyrosyl-Tyrosine [cytosol]. Transport of Trptyrtyr, Extracellular, encoded by SLC15A1 or SLC15A2.
- H+ [extracellular space] + Tryptophanyl-Valyl-Aspartate [extracellular space] <=> H+ [cytosol] + Tryptophanyl-Valyl-Aspartate [cytosol]. Transport of TrpValAsp, Extracellular, encoded by SLC15A1 or SLC15A2.
- H+ [extracellular space] + Tyrosyl-Alanine [extracellular space] <=> H+ [cytosol] + Tyrosyl-Alanine [cytosol]. Transport of TyrAla, Extracellular, encoded by SLC15A1 or SLC15A2.
- H+ [extracellular space] + Tyrosyl-Alaninyl-Phenylalanine [extracellular space] <=> H+ [cytosol] + Tyrosyl-Alaninyl-Phenylalanine [cytosol]. Transport of TyrAlaPhe, Extracellular, encoded by SLC15A1 or SLC15A2.
- H+ [extracellular space] + Tyrosyl-Arginyl-Glutamate [extracellular space] <=> H+ [cytosol] + Tyrosyl-Arginyl-Glutamate [cytosol]. Transport of TyrArgGlu, Extracellular, encoded by SLC15A1 or SLC15A2.
- H+ [extracellular space] + Tyrosyl-Arginyl-Serine [extracellular space] <=> H+ [cytosol] + Tyrosyl-Arginyl-Serine [cytosol]. Transport of TyrArgSer, Extracellular, encoded by SLC15A1 or SLC15A2.
- H+ [extracellular space] + Tyrosyl-Aspartyl-Arginine [extracellular space] <=> H+ [cytosol] + Tyrosyl-Aspartyl-Arginine [cytosol]. Transport of TyrAspArg, Extracellular, encoded by SLC15A1 or SLC15A2.
- H+ [extracellular space] + Tyrosyl-Cysteinyl-Glycine [extracellular space] <=> H+ [cytosol] + Tyrosyl-Cysteinyl-Glycine [cytosol]. Transport of TyrCysGly, Extracellular, encoded by SLC15A1 or SLC15A2.
- H+ [extracellular space] + Tyrosyl-Cysteinyl-Threonine [extracellular space] <=> H+ [cytosol] + Tyrosyl-Cysteinyl-Threonine [cytosol]. Transport of TyrCysThr, Extracellular, encoded by SLC15A1 or SLC15A2.
- H+ [extracellular space] + Tyrosyl-Glutamate [extracellular space] <=> H+ [cytosol] + Tyrosyl-Glutamate [cytosol]. Transport of TyrGlu, Extracellular, encoded by SLC15A1 or SLC15A2.
- H+ [extracellular space] + Tyrosyl-Leucyl-Arginine [extracellular space] <=> H+ [cytosol] + Tyrosyl-Leucyl-Arginine [cytosol]. Transport of TyrLeuArg, Extracellular, encoded by SLC15A1 or SLC15A2.
- H+ [extracellular space] + Tyrosyl-Phenylalanyl-Tyrosine [extracellular space] <=> H+ [cytosol] + Tyrosyl-Phenylalanyl-Tyrosine [cytosol]. Transport of TyrPhetyr, Extracellular, encoded by SLC15A1 or SLC15A2.
- H+ [extracellular space] + Tyrosyl-Threonine [extracellular space] <=> H+ [cytosol] + Tyrosyl-Threonine [cytosol]. Transport of TyrThr, Extracellular, encoded by SLC15A1 or SLC15A2.
- H+ [extracellular space] + Tyrosyl-Tryptophanyl-Phenylalanine [extracellular space] <=> H+ [cytosol] + Tyrosyl-Tryptophanyl-Phenylalanine [cytosol]. Transport of TyrTrpPhe, Extracellular, encoded by SLC15A1 or SLC15A2.
- H+ [extracellular space] + Tyrosyl-Tyrosine [extracellular space] <=> H+ [cytosol] + Tyrosyl-Tyrosine [cytosol]. Transport of Tyrtyr, Extracellular, encoded by SLC15A1 or SLC15A2.
- H+ [extracellular space] + Tyrosyl-Valyl-Methionine [extracellular space] <=> H+ [cytosol] + Tyrosyl-Valyl-Methionine [cytosol]. Transport of TyrValMet, Extracellular, encoded by SLC15A1 or SLC15A2.
- H+ [extracellular space] + Valyl-Arginyl-Glycine [extracellular space] <=> H+ [cytosol] + Valyl-Arginyl-Glycine [cytosol]. Transport of ValArgGly, Extracellular, encoded by SLC15A1 or SLC15A2.
- H+ [extracellular space] + Valyl-Histidyl-Asparagine [extracellular space] <=> H+ [cytosol] + Valyl-Histidyl-Asparagine [cytosol]. Transport of ValHisAsn, Extracellular, encoded by SLC15A1 or SLC15A2.
- H+ [extracellular space] + Valyl-Leucyl-Phenylalanine [extracellular space] <=> H+ [cytosol] + Valyl-Leucyl-Phenylalanine [cytosol]. Transport of ValLeuPhe, Extracellular, encoded by SLC15A1 or SLC15A2.
- H+ [extracellular space] + Valyl-Lysyl-Tyrosine [extracellular space] <=> H+ [cytosol] + Valyl-Lysyl-Tyrosine [cytosol]. Transport of ValLystyr, Extracellular, encoded by SLC15A1 or SLC15A2.
- H+ [extracellular space] + Valyl-Phenylalanyl-Arginine [extracellular space] <=> H+ [cytosol] + Valyl-Phenylalanyl-Arginine [cytosol]. Transport of ValPheArg, Extracellular, encoded by SLC15A1 or SLC15A2.
- H+ [extracellular space] + Valyl-Prolyl-Tryptophan [extracellular space] <=> H+ [cytosol] + Valyl-Prolyl-Tryptophan [cytosol]. Transport of ValProTrp, Extracellular, encoded by SLC15A1 or SLC15A2.
- H+ [extracellular space] + Valyl-Seryl-Arginine [extracellular space] <=> H+ [cytosol] + Valyl-Seryl-Arginine [cytosol]. Transport of ValSerArg, Extracellular, encoded by SLC15A1 or SLC15A2.
- H+ [extracellular space] + Valyl-Tryptophanyl-Phenylalanine [extracellular space] <=> H+ [cytosol] + Valyl-Tryptophanyl-Phenylalanine [cytosol]. Transport of ValTrpPhe, Extracellular, encoded by SLC15A1 or SLC15A2.
- H+ [extracellular space] + Valyl-Tryptophanyl-Valine [extracellular space] <=> H+ [cytosol] + Valyl-Tryptophanyl-Valine [cytosol]. Transport of ValTrpVal, Extracellular, encoded by SLC15A1 or SLC15A2.
- H+ [extracellular space] + Valyl-Valine [extracellular space] <=> H+ [cytosol] + Valyl-Valine [cytosol]. Transport of ValVal, Extracellular, encoded by SLC15A1 or SLC15A2.
- H+ [extracellular space] + Tryptophanyl-Glycyl-Aspartate [extracellular space] <=> H+ [cytosol] + Tryptophanyl-Glycyl-Aspartate [cytosol]. Transport of TrpGlyAsp, Extracellular, encoded by SLC15A1 or SLC15A2.
- 2-Palmitoylglycerophosphocholine [extracellular space] <=> 2-Palmitoylglycerophosphocholine [cytosol]. Transport of 2-Palmitoylglycerophosphocholine, no gene assigned. Added during debugging the metabolomic data sets, to enable their uptake by kidney and flux consistency in blood circulation.
- 1-Gamma-Linolenoyl-Cholesterol, Cholesterol-Ester (18:3, Delta 6, 9, 12) [extracellular space] <=> 1-Gamma-Linolenoyl-Cholesterol, Cholesterol-Ester (18:3, Delta 6, 9, 12) [cytosol]. Transport of 1-Gamma-Linolenoyl-Cholesterol, Cholesterol-Ester (18:3, Delta 6, 9, 12), no gene assigned. Added during debugging the metabolomic data sets, to enable their uptake by kidney and flux consistency in blood circulation.
- 1-Linoleoyl-Cholesterol, Cholesterol-Ester (18:2, Delta 9, 12) [extracellular space] <=> 1-Linoleoyl-Cholesterol, Cholesterol-Ester (18:2, Delta 9, 12) [cytosol]. Transport of 1-Gamma-Linolenoyl-Cholesterol, Cholesterol-Ester (18:2, Delta 9, 12), no gene assigned. Added during debugging the metabolomic data sets, to enable their uptake by kidney and flux consistency in blood circulation.
- 1-Timnodnoyl-Cholesterol, Cholesterol-Ester (20:5, Delta 5,8,11,14,17) [extracellular space] <=> 1-Timnodnoyl-Cholesterol, Cholesterol-Ester (20:5, Delta 5,8,11,14,17) [cytosol]. Transport of 1-Timnodnoyl-Cholesterol, Cholesterol-Ester (20:5, Delta 5, 8, 11, 14, 17), no gene assigned. Added during debugging the metabolomic data sets, to enable their uptake by kidney and flux consistency in blood circulation.
- Cholesteryl Docosahexanoate, Cholesterol-Ester (22:6, Delta 4,7,10,13,16,19) [extracellular space] <=> Cholesteryl Docosahexanoate, Cholesterol-Ester (22:6, Delta 4,7,10,13,16,19) [cytosol]. Transport of Cholesteryl Docosahexanoate, Cholesterol-Ester (22:6, Delta 4, 7, 10, 13, 16, 19), no gene assigned. Added during debugging the metabolomic data sets, to enable their uptake by kidney and flux consistency in blood circulation.
- 1-Docosatetraenoyglycerophosphoethanolamine (22:4, Delta 7, 10, 13, 16) [extracellular space] <=> 1-Docosatetraenoyglycerophosphoethanolamine (22:4, Delta 7, 10, 13, 16) [cytosol]. Transport of 1-Docosatetraenoyglycerophosphoethanolamine (22:4, Delta 7, 10, 13, 16), no gene assigned. Added during debugging the metabolomic data sets, to enable their uptake by kidney and flux consistency in blood circulation.
- Lysopc A C26:1 (Delta 5) [extracellular space] <=> Lysopc A C26:1 (Delta 5) [cytosol]. Transport of Lysopc A C26:1 (Delta 5), no gene assigned. Added during debugging the metabolomic data sets, to enable their uptake by kidney and flux consistency in blood circulation.
- Lysopc A C28:1 (Delta 5) [extracellular space] <=> Lysopc A C28:1 (Delta 5) [cytosol]. Transport of Lysopc A C28:1 (Delta 5), no gene assigned. Added during debugging the metabolomic data sets, to enable their uptake by kidney and flux consistency in blood circulation.
- Lysopc A C28:0 [extracellular space] <=> Lysopc A C28:0 [cytosol]. Transport of Lysopc A C28:0, no gene assigned. Added during debugging the metabolomic data sets, to enable their uptake by kidney and flux consistency in blood circulation.
- Hexanoate (N-C6:0) [cytosol] <=> Hexanoate (N-C6:0) [extracellular space]. Transport of Hexanoate (N-C6:0), Extracellular, no gene assigned. No evidence found for such reaction, added for resolving deadend
- GlcNac-Alpha-1,4-Core 1 [cytosol] <=> GlcNac-Alpha-1,4-Core 1 [extracellular space]. Extracellular Transport of gncore  1, no gene assigned. No evidence found for such reaction, added for resolving deadend
- GlcNac-Alpha-1,4-Core 2 [cytosol] <=> GlcNac-Alpha-1,4-Core 2 [extracellular space]. Extracellular Transport of gncore  2, no gene assigned. No evidence found for such reaction, added for resolving deadend
- L-Homocystine [cytosol] <=> L-Homocystine [extracellular space]. Transport of Homocystine, no gene assigned.
- 13-Docosenoate [cytosol] <=> 13-Docosenoate [extracellular space]. Ce2512Te, no gene assigned. PMID 22041191. taken from adipocyte model
- 2 H2O [cytosol] + 2 ATP [cytosol] + 3 3-Methoxytyramine [cytosol] => 2 H+ [cytosol] + 2 ADP [cytosol] + 2 Orthophosphate [cytosol] + 3 3-Methoxytyramine [extracellular space]. 3-Methoxytyramine Secretion via Secretory Vesicle (ATP Driven), no gene assigned. PMID 21749716. taken from RBC model
- Ethanolamine [extracellular space] <=> Ethanolamine [cytosol]. Ethanolamine Transport via Diffusion, Extracellular, no gene assigned. PMID 21749716. taken from RBC model
- H2O [cytosol] + ATP [cytosol] + Glutathione Disulfide (Oxidized Glutathione) [cytosol] => H+ [cytosol] + ADP [cytosol] + Orthophosphate [cytosol] + Glutathione Disulfide (Oxidized Glutathione) [extracellular space]. Oxidized Glutathione Irreversible Active Transport (Rbc), no gene assigned. PMID 21749716. taken from RBC model
- L-Homocysteine [extracellular space] <=> L-Homocysteine [cytosol]. Homocysteine Transport, Extracellular, no gene assigned. PMID 21749716. taken from RBC model
- H+ [extracellular space] + Orotate [extracellular space] => H+ [cytosol] + Orotate [cytosol]. Orotate Transporter, no gene assigned. PMID 21749716. taken from RBC model
- H+ [extracellular space] <=> H+ [cytosol]. Proton Diffusion, no gene assigned. PMID 21749716. taken from RBC model
- N-Acetyl-D-Galactosamine [cytosol] => N-Acetyl-D-Galactosamine [extracellular space]. N-Acetylgalactosamine Export, no gene assigned. PMID 25901891. Systematic prediction of health-relevant human-microbial co-metabolism through a computational framework
- Core 4 [Golgi apparatus] => Core 4 [extracellular space]. Core4 (Mucin O-Glycan) Export, no gene assigned. PMID 25901891. Systematic prediction of health-relevant human-microbial co-metabolism through a computational framework
- Core 5 [Golgi apparatus] => Core 5 [extracellular space]. Core5 (Mucin O-Glycan) Export, no gene assigned. PMID 25901891. Systematic prediction of health-relevant human-microbial co-metabolism through a computational framework
- Core 5 [cytosol] <=> Core 5 [extracellular space]. HMR 9660, no gene assigned.
- Core 7 [Golgi apparatus] => Core 7 [extracellular space]. Core7 (Mucin O-Glycan) Export, no gene assigned. PMID 25901891. Systematic prediction of health-relevant human-microbial co-metabolism through a computational framework
- Core 7 [cytosol] <=> Core 7 [extracellular space]. HMR 9661, no gene assigned.
- Core 8 [Golgi apparatus] => Core 8 [extracellular space]. Core8 (Mucin O-Glycan) Export, no gene assigned. PMID 25901891. Systematic prediction of health-relevant human-microbial co-metabolism through a computational framework
- Core 8 [cytosol] <=> Core 8 [extracellular space]. HMR 9662, no gene assigned.
- Disialyl-T Antigen [Golgi apparatus] => Disialyl-T Antigen [extracellular space]. Dst_Antigen (Mucin O-Glycan) Export, no gene assigned. PMID 25901891. Systematic prediction of health-relevant human-microbial co-metabolism through a computational framework
- Disialyl-T Antigen [cytosol] <=> Disialyl-T Antigen [extracellular space]. HMR 7173, no gene assigned.
- D-Galactosamine [extracellular space] <=> D-Galactosamine [cytosol]. Galactosamine Import, no gene assigned. PMID 25901891. Systematic prediction of health-relevant human-microbial co-metabolism through a computational framework
- Menaquinone-10 [cytosol] <=> Menaquinone-10 [extracellular space]. Menaquinone Secretion/ Uptake (Menaquinone 10), no gene assigned. PMID 25901891. Systematic prediction of health-relevant human-microbial co-metabolism through a computational framework
- Menaquinone-11 [cytosol] <=> Menaquinone-11 [extracellular space]. Menaquinone Secretion/ Uptake (Menaquinone 11), no gene assigned. PMID 25901891. Systematic prediction of health-relevant human-microbial co-metabolism through a computational framework
- Menaquinone-7 [cytosol] <=> Menaquinone-7 [extracellular space]. Menaquinone Secretion/ Uptake (Menaquinone 7), no gene assigned. PMID 25901891. Systematic prediction of health-relevant human-microbial co-metabolism through a computational framework
- Menaquinone-9 [cytosol] <=> Menaquinone-9 [extracellular space]. Menaquinone Secretion/ Uptake (Menaquinone 9), no gene assigned. PMID 25901891. Systematic prediction of health-relevant human-microbial co-metabolism through a computational framework
- De-Fuc Form Of Pa6 (Wo Peptide Linkage) [extracellular space] <=> De-Fuc Form Of Pa6 (Wo Peptide Linkage) [cytosol]. De-Fuc Form of Pa6 (W/O Peptide Linkage) Transport, Lysosome to Extracellular, no gene assigned. PMID 25901891. Systematic prediction of health-relevant human-microbial co-metabolism through a computational framework
- Sialyl-Tn Antigen [Golgi apparatus] => Sialyl-Tn Antigen [extracellular space]. Stn_Antigen (Mucin O-Glycan) Export, no gene assigned. PMID 25901891. Systematic prediction of health-relevant human-microbial co-metabolism through a computational framework
- Sialyl-Tn Antigen [cytosol] <=> Sialyl-Tn Antigen [extracellular space]. HMR 7184, no gene assigned.
- H+ [extracellular space] + Lipoamide [extracellular space] <=> H+ [cytosol] + Lipoamide [cytosol]. Lipoamide Transport, no gene assigned. PMID 17536819.
- F1Alpha [extracellular space] <=> F1Alpha [lysosome]. Transport of F1Alpha, Lysosomal, no gene assigned.
- F1Alpha [extracellular space] <=> F1Alpha [Golgi apparatus]. Transport of F1Alpha, Golgi Apparatus, no gene assigned.
- O-Methylhippurate [cytosol] <=> O-Methylhippurate [extracellular space]. Transport of O-Methylhippurate, Extracellular, no gene assigned. PMID 4436409.
- Phosphorylase-Limit Dextrin (Glycogenin-1,6{4[1,4-Glc], 4[1,4-Glc]}) [cytosol] <=> Phosphorylase-Limit Dextrin (Glycogenin-1,6{4[1,4-Glc], 4[1,4-Glc]}) [extracellular space]. Transport of Phosphorylase-Limit Dextrin, no gene assigned. found in diet (FDB012148).
- H2O [cytosol] + ATP [cytosol] + 3Alpha,7Alpha-Dihydroxy-5Beta-Cholestanate [cytosol] => H+ [cytosol] + ADP [cytosol] + Orthophosphate [cytosol] + 3Alpha,7Alpha-Dihydroxy-5Beta-Cholestanate [extracellular space]. Transport of 3Alpha, 7Alpha-Dihydroxy-5Beta-Cholestanate, Active Transport, encoded by ABCB11 or ABCC3 or ABCC11. PMID 19498215.
- Sodium [cytosol] + 3Alpha,7Alpha-Dihydroxy-5Beta-Cholestanate [cytosol] <=> Sodium [extracellular space] + 3Alpha,7Alpha-Dihydroxy-5Beta-Cholestanate [extracellular space]. Transport of 3Alpha, 7Alpha-Dihydroxy-5Beta-Cholestanate, Sodium Symport, encoded by SLC10A1. PMID 19498215.
- H2O [cytosol] + ATP [cytosol] + 3Alpha,7Alpha,12Alpha-Trihydroxy-5Beta-Cholestanoate [cytosol] => H+ [cytosol] + ADP [cytosol] + Orthophosphate [cytosol] + 3Alpha,7Alpha,12Alpha-Trihydroxy-5Beta-Cholestanoate [extracellular space]. Transport of 3Alpha, 7Alpha, 12Alpha-Trihydroxy-5Beta-Cholestanoate, Active Transport, encoded by ABCB11 or ABCC3 or ABCC11. PMID 19498215.
- Sodium [cytosol] + 3Alpha,7Alpha,12Alpha-Trihydroxy-5Beta-Cholestanoate [cytosol] <=> Sodium [extracellular space] + 3Alpha,7Alpha,12Alpha-Trihydroxy-5Beta-Cholestanoate [extracellular space]. Transport of 3Alpha, 7Alpha, 12Alpha-Trihydroxy-5Beta-Cholestanoate, Sodium Symport, encoded by SLC10A1. PMID 19498215.
- H2O [cytosol] + ATP [cytosol] + 5Beta-Cholestane-3Alpha,7Alpha,26-Triol [cytosol] => H+ [cytosol] + ADP [cytosol] + Orthophosphate [cytosol] + 5Beta-Cholestane-3Alpha,7Alpha,26-Triol [extracellular space]. Transport of 5Beta-Cholestane-3Alpha, 7Alpha, 26-Triol, Active Transport, encoded by ABCB11 or ABCC3 or ABCC11. PMID 19498215.
- Sodium [cytosol] + 5Beta-Cholestane-3Alpha,7Alpha,26-Triol [cytosol] <=> Sodium [extracellular space] + 5Beta-Cholestane-3Alpha,7Alpha,26-Triol [extracellular space]. Transport of 5Beta-Cholestane-3Alpha, 7Alpha, 26-Triol, Sodium Symport, encoded by SLC10A1. PMID 19498215.
- H2O [cytosol] + ATP [cytosol] + 7Alpha-Hydroxycholest-4-En-3-One [cytosol] => H+ [cytosol] + ADP [cytosol] + Orthophosphate [cytosol] + 7Alpha-Hydroxycholest-4-En-3-One [extracellular space]. Transport of 7Alpha-Hydroxycholest-4-En-3-One, Active Transport, encoded by ABCB11 or ABCC3 or ABCC11. PMID 19498215.
- Sodium [cytosol] + 7Alpha-Hydroxycholest-4-En-3-One [cytosol] <=> Sodium [extracellular space] + 7Alpha-Hydroxycholest-4-En-3-One [extracellular space]. Transport of 7Alpha-Hydroxycholest-4-En-3-One, Sodium Symport, encoded by SLC10A1. PMID 19498215.
- H2O [cytosol] + ATP [cytosol] + 7Alpha,12Alpha-Dihydroxycholest-4-En-3-One [cytosol] => H+ [cytosol] + ADP [cytosol] + Orthophosphate [cytosol] + 7Alpha,12Alpha-Dihydroxycholest-4-En-3-One [extracellular space]. Transport of 7Alpha, 12Alpha-Dihydroxycholest-4-En-3-One, Active Transport, encoded by ABCB11 or ABCC3 or ABCC11. PMID 19498215.
- H2O [cytosol] + ATP [cytosol] + 7-Ketolithocholate [cytosol] => H+ [cytosol] + ADP [cytosol] + Orthophosphate [cytosol] + 7-Ketolithocholate [extracellular space]. Transport of 7-Ketolithocholate, Active Transport, encoded by ABCB11 or ABCC3 or ABCC11. PMID 19498215.
- Sodium [cytosol] + 7-Ketolithocholate [cytosol] <=> Sodium [extracellular space] + 7-Ketolithocholate [extracellular space]. Transport of 7-Ketolithocholate, Sodium Symport, encoded by SLC10A1. PMID 19498215.
- CO2 [extracellular space] <=> CO2 [cytosol]. CO2 Transporter via Diffusion, no gene assigned. tv renamed from CO2TPr to CO2t NCD
- H+ [extracellular space] + Glycylleucine [extracellular space] => H+ [cytosol] + Glycylleucine [cytosol]. Transport of Glycylleucine by the Apical Pept1 Amino Acid Transporters, encoded by SLC15A1. PMID 7858848, 14965252, 14977407, 10330047. PEPT1 appears to transport all di- and tri- peptides across the brush border of the intestinal cells (Sareen S. Gropper, Jack L. Smith, James L. Groff (2009) Advanced nutrition and human metabolism, Wadsworth cengage learning, 5th edition, page 193). PEPT1 is expressed highly in intestinal cells where as PEPT2 is localized to renal cells (PMID: 10330047).
- H2O [extracellular space] <=> H2O [cytosol]. H2O Transport via Diffusion, encoded by AQP1 or AQP4 or MIP or AQP2 or AQP5 or AQP8. PMID 11024018, 11034615, 12748858, 2490366, 8063771. renamed from H20t5 to H2Ot NCD
- H+ [extracellular space] + Sodium [cytosol] <=> H+ [cytosol] + Sodium [extracellular space]. Sodium Proton Antiporter (H:Na Is 1:1), encoded by SLC9A4 or SLC9A1 or SLC9A3 or SLC9A2 or SLC9A5. PMID 10444453, 12845533, 2536298, 2581505, 7631746, 7759094, 8199403, 8595899, 9933641.
- Oxygen [extracellular space] <=> Oxygen [cytosol]. O2 Transport (Diffusion), no gene assigned. tv renamed from O2TP to O2t to avoid confusion with transport reaction from cytosol to peroxisome NCD
- H+ [extracellular space] + Orthophosphate [extracellular space] <=> H+ [cytosol] + Orthophosphate [cytosol]. Transport of Orthophosphate, no gene assigned. PMID 22041191. taken from adipocyte model
- Guanine [extracellular space] <=> Guanine [cytosol]. Transport of Guanine, encoded by SLC29A2. PMID 12006583, 12838422.
- Ammonium [extracellular space] <=> Ammonium [cytosol]. Transport of Ammonium ion, no gene assigned. PMID 22041191. taken from adipocyte model
- Hypoxanthine [extracellular space] <=> Hypoxanthine [cytosol]. Hypoxanthine Transport, encoded by SLC29A2. PMID 12006583, 12838422.
- 3 Sodium [extracellular space] + Orthophosphate [extracellular space] <=> Orthophosphate [cytosol] + 3 Sodium [cytosol]. Phosphate Transport In/Out via Three Na+ Symporter, encoded by SLC17A4 or SLC17A3 or SLC17A2 or SLC17A1 or SLC34A1 or SLC34A2. PMID 12750889, 12811560, 8815811. Merged GPRs from PIt7 and PIt7r. May 2011 IT
- Aldehydo-D-Xylose [extracellular space] <=> Aldehydo-D-Xylose [cytosol]. D-Xylose Reversible Transport, encoded by SLC2A3. PMID 10421229, 12750891, 3170580, 8504756, 9230074.
- Pyridoxine [extracellular space] <=> Pyridoxine [cytosol]. Transport of Pyridoxine via Diffusion, no gene assigned. PMID 6380540.
- Pyridoxal [extracellular space] <=> Pyridoxal [cytosol]. Transport of Pyridoxal, no gene assigned. PMID 6380540.
- Pyridoxamine [extracellular space] <=> Pyridoxamine [cytosol]. Transport of Pyridoxamine via Diffusion, no gene assigned. PMID 6380540.
- Ethanol [extracellular space] <=> Ethanol [cytosol]. Ethanol Reversible Transport, no gene assigned.
- Acetaldehyde [extracellular space] <=> Acetaldehyde [cytosol]. Acetaldehyde Reversible Transport, no gene assigned.
- Menaquinone-8 [cytosol] <=> Menaquinone-8 [extracellular space]. Menaquinone Secretion/ Uptake (Menaquinone 8), no gene assigned. PMID 25901891. Systematic prediction of health-relevant human-microbial co-metabolism through a computational framework
- H+ [extracellular space] + Keto-Phenylpyruvate [extracellular space] <=> H+ [cytosol] + Keto-Phenylpyruvate [cytosol]. Transport of Phenylpyruvate via Proton Symport, encoded by SLC16A1 or SLC16A7 or SLC16A3. PMID 4418160.
- 3-Methoxy-4-Hydroxymandelate [cytosol] => 3-Methoxy-4-Hydroxymandelate [extracellular space]. Transport 3-Methoxy-4-Hydroxymandelate, Extracellular, no gene assigned. PMID 15317907. Vanillylmandelic acid is instead formed in the liver by oxidation of 3-methoxy-4-hydroxyphenylglycol catalyzed by alcohol and aldehyde dehydrogenases. Compared to intraneuronal deamination, extraneuronal O-methylation of norepinephrine and epinephrine to metanephrines represent minor pathways of metabolism. The single largest source of metanephrines is the adrenal medulla. Similarly, pheochromocytoma tumor cells produce large amounts of metanephrines from catecholamines leaking from stores. Thus, these metabolites are particularly useful for detecting pheochromocytomas. The large contribution 
- Glyoxylate [cytosol] => Glyoxylate [extracellular space]. Transport of Glyoxylate, Extracellular, no gene assigned. PMID 17055076, 23966945. The distribution of glyoxylate cycle enzymes between peroxisomal matrix and cytosol implies that within one cycle the peroxisomal membrane has to be crossed by various metabolites (Fig. 4). The mechanisms how such small organic metabolites are transported across the peroxisomal membrane are still a matter of debate. Early investigations indicated that yeast peroxisomes contain channels [70], [71] and [72] and allow free diffusion of metabolites. This is in accordance with experimental results from plants [73] or more recently from mammals [74] suggesting porin-like proteins in the peroxisomal 
- N-Acetyl-Tyrosine [cytosol] => N-Acetyl-Tyrosine [extracellular space]. Secretion of N-Acetyl-Tyrosine, no gene assigned. PMID 7705801, 2507878, 11005799. N-acetyl-tyrosine is a urinary biomarker for IEMs
- Succinylacetone [cytosol] => Succinylacetone [extracellular space]. Transport of Succinylacetone, no gene assigned. succinylacetone has been proposed as the presumed toxin in tyrosinemia because of its sturctural similarity to maleic acid. Normal rats injected with this compound develop proteinuria, glucosuria, and aminoaciduira. Renal tubules incubated with succinylacetone have reduced amino acid, sugar, and phosphate transport, ATP levels and o2 consumption. succinylacetone inhibits renal brush-border membrane transport and alters membrane fluidity. thus, succinylacetone may be the cause of fanconi syndrome in tyrosinemia.
- N-Acetylvanilalanine [cytosol] => N-Acetylvanilalanine [extracellular space]. Secretion of Acetyl-Vanilalanine, no gene assigned. Aromatic l-aminoacid decarboxylase (AADC) deficiency is a neurotransmitter defect leading to a combined deficiency of catecholamines and serotonin. Patients are usually detected in infancy due to developmental delay, hypotonia, and extrapyramidal movements. Diagnosis is based on an abnormal neurotransmitter metabolite profile in CSF and reduced AADC activity in plasma. An elevation of vanillactic acid (VLA) has been described as the only abnormality detected in organic acid analysis (OA) of urine. We report a patient who presented in the neonatal period with lethargy, hypotonia, metabolic acid
- Vanil-Lactate [cytosol] => Vanil-Lactate [extracellular space]. Secretion of Vanil-Lactate, no gene assigned. Aromatic l-aminoacid decarboxylase (AADC) deficiency is a neurotransmitter defect leading to a combined deficiency of catecholamines and serotonin. Patients are usually detected in infancy due to developmental delay, hypotonia, and extrapyramidal movements. Diagnosis is based on an abnormal neurotransmitter metabolite profile in CSF and reduced AADC activity in plasma. An elevation of vanillactic acid (VLA) has been described as the only abnormality detected in organic acid analysis (OA) of urine. We report a patient who presented in the neonatal period with lethargy, hypotonia, metabolic acid
- 2-Hydroxy-3-Methyl-Valerate [cytosol] <=> 2-Hydroxy-3-Methyl-Valerate [extracellular space]. Transport of 2-Hydroxy-3-Methyl-Valerate, no gene assigned. no evidence found for such a transport reactions, diffusion is assumed. Dectected in saliva and urine (HMDB00317).
- 2-Hydroxy-Isovalerate [cytosol] <=> 2-Hydroxy-Isovalerate [extracellular space]. Transport of 2-Hydroxy-Isovalerate, no gene assigned. no evidence found for such a transport reactions, diffusion is assumed. Dectected in blood, csf, urine, feces, saliva and urine (HMDB00407).
- 2-Methyl-3-Hydroxy-Butyrate [cytosol] => 2-Methyl-3-Hydroxy-Butyrate [extracellular space]. Transport of 2-Methyl-3-Hydroxy-Butyrate, Extracellular, no gene assigned. no evidence found for such a reaction, difussion is assumed, as detected in urine (HMDB00354).
- 2-Methyl-3-Hydroxy-Valerate [cytosol] => 2-Methyl-3-Hydroxy-Valerate [extracellular space]. Transport of 2-Methyl-3-Hydroxy-Valerate, no gene assigned. no evidence found for such a reaction, difussion is assumed, as detected in urine (HMDB29166).
- 3-Hydroxy-3-Methyl-Glutarate [cytosol] => 3-Hydroxy-3-Methyl-Glutarate [extracellular space]. Transport of 3-Hydroxy-3-Methyl-Glutarate, no gene assigned. no evidence found for such a reaction, difussion is assumed, as detected in urine and saliva (HMDB00355).
- 3-Methyl-Glutaconate [cytosol] => 3-Methyl-Glutaconate [extracellular space]. Transport of 3-Methyl-Glutaconate, Extracellular, no gene assigned. no evidence found for such a reaction, difussion is assumed, as detected in urine (HMDB00522).
- 3-Methyl-Glutarate [cytosol] => 3-Methyl-Glutarate [extracellular space]. Transport of 3-Methyl-Glutarate, no gene assigned. no evidence found for such a reaction, difussion is assumed, as detected in blood and urine (HMDB00752).
- Propionyl-Glycine [cytosol] => Propionyl-Glycine [extracellular space]. Transport of Propionyl-Glycine, Extracellular, no gene assigned. no evidence found for such a reaction, diffusion is assuemd as detected in urine (HMDB00783).
- Mevalonate-Lactone [cytosol] => Mevalonate-Lactone [extracellular space]. Transport of Mevalonate-Lactone, no gene assigned. PMID 11522061. no evidence found for such a reaction, diffusion is assuemd as detected in urine.
- Tiglyl Glycine [cytosol] => Tiglyl Glycine [extracellular space]. Transport of Tiglylglycine, Extracellular, no gene assigned. no evidence found for such a reaction, difussion is assumed, as detected in urine (HMDB00959).
- 3-Hydroxy-Glutarate [cytosol] => 3-Hydroxy-Glutarate [extracellular space]. Transport of 3-Hydroxy-Glutarate, Extracellular, no gene assigned. PMID 16573641, 18348873, 16111821. no evidence found for such reaction, but detected in urine (HMDB00428)
- Glutaconate [cytosol] => Glutaconate [extracellular space]. Transport of Glutaconate, Extracellular, no gene assigned. PMID 15922108. no evidence found for such reaction, but detected in urine (HMDB00620)
- 3-Hydroxyisovaleric Acid [cytosol] => 3-Hydroxyisovaleric Acid [extracellular space]. Transport of 3-Hydroxy-Isovalerate, Extracellular, no gene assigned. PMID 4684367, 7116632. no evidence found for such reaction, but detected in blood, urine, feces, and csf (HMDB00754)
- 3-Hydroxy-Adipate [cytosol] => 3-Hydroxy-Adipate [extracellular space]. Transport of 3-Hydroxy-Adipate, Extracellular, no gene assigned. PMID 2739576. no evidence found for such reaction, but detected in blood and urine (HMDB00345)
- 3-Hydroxy-Sebacic Acid [cytosol] => 3-Hydroxy-Sebacic Acid [extracellular space]. Transport of 3-Hydroxy-Sebacic Acid, Extracellular, no gene assigned. PMID 8295400, 14708889, 1444166. no evidence found for such reaction, but detected in blood and urine (HMDB00350)
- 3-Hydoxy-Suberic Acid [cytosol] => 3-Hydoxy-Suberic Acid [extracellular space]. Transport of 3-Hydoxy-Suberic Acid, Extracellular, no gene assigned. PMID 2001377. no evidence found for such reaction, but detected in blood and urine (HMDB00325)
- 5-Hydroxyhexanoic Acid [cytosol] => 5-Hydroxyhexanoic Acid [extracellular space]. Transport of 5-Hydroxy-Hexanoate, Extracellular, no gene assigned. PMID 8371066. no evidence found for such reaction, but detected in blood, feces, and urine (HMDB00525)
- 7-Hydroxy-Octanoate [cytosol] => 7-Hydroxy-Octanoate [extracellular space]. Transport of 7-Hydroxy-Octanoate, Extracellular, no gene assigned. PMID 8799296, 2094705. no evidence found for such reaction, but detected in urine (HMDB00486)
- Ethylmalonic Acid [cytosol] => Ethylmalonic Acid [extracellular space]. Transport of Ethylmalonic Acid, no gene assigned. PMID 500826, 8283379, 22133302, 8725270. no evidence found for such reaction, but detected in urine (HMDB00622)
- Hexanoyl-Glycine [cytosol] => Hexanoyl-Glycine [extracellular space]. Transport of Hexanoyl-Glycine, no gene assigned. PMID 500826, 8283379, 22133302, 8725270. no evidence found for such reaction, but detected in urine (HMDB00701)
- Methyl-Succinate [cytosol] => Methyl-Succinate [extracellular space]. Transport of Methyl-Succinate, no gene assigned. PMID 8799296, 2094705. no evidence found for such reaction, but detected in urine (HMDB01844)
- Suberyl-Glycine [cytosol] => Suberyl-Glycine [extracellular space]. Transport of Suberyl-Glycine, no gene assigned. PMID 2775902, 947635. no evidence found for such reaction, but detected in urine (HMDB00953)
- 4-Hydroxy-Butyrate [cytosol] => 4-Hydroxy-Butyrate [extracellular space]. Transport of 4-Hydroxy-Butyrate, Extracellular, no gene assigned. PMID 9553943, 3126356. no evidence found for such reaction, but detected in urine (HMDB00710)
- Digalactosylceramidesulfate [cytosol] => Digalactosylceramidesulfate [extracellular space]. Transport of Digalactosylceramidesulfate, no gene assigned. When situated in a membrane, sphingolipids first of all can diffuse as monomers in four directions. If we do not take into account the motions of the entire molecule that do not result in transport, like the rotation around their longitudinal axis and the wobble (279), sphingolipids can diffuse laterally in the two-dimensional plane of the membrane
- 1-Phosphatidyl-1D-Myo-Inositol [cytosol] => 1-Phosphatidyl-1D-Myo-Inositol [extracellular space]. Transport of 1-Phosphatidyl-1D-Myo-Inositol, no gene assigned. PMID 8145081. The data also clearly demonstrate that the efficiency of Fe and Zn transfer across the epithelial barrier can be decreased by lesser phosphorylated derivatives of IPo- This effect is largely dependent on the degree of phosphorylation of inositol. Finally, the results raise the possibility that intestinal cells may take up inositol phosphate-metal complexes that require cellular metabolism before the micronutrients can be transferred across the basolateral surface to complete the process of absorption.
- 1-Palmitoylglycerophosphoinositol [cytosol] => 1-Palmitoylglycerophosphoinositol [extracellular space]. Transport of 1-Palmitoylglycerophosphoinositol, no gene assigned. PMID 8145081. The data also clearly demonstrate that the efficiency of Fe and Zn transfer across the epithelial barrier can be decreased by lesser phosphorylated derivatives of IPo- This effect is largely dependent on the degree of phosphorylation of inositol. Finally, the results raise the possibility that intestinal cells may take up inositol phosphate-metal complexes that require cellular metabolism before the micronutrients can be transferred across the basolateral surface to complete the process of absorption.
- 1-Arachidonoylglycerophosphoinositol [cytosol] => 1-Arachidonoylglycerophosphoinositol [extracellular space]. Transport of 1-Arachidonoylglycerophosphoinositol, no gene assigned. PMID 8145081. The data also clearly demonstrate that the efficiency of Fe and Zn transfer across the epithelial barrier can be decreased by lesser phosphorylated derivatives of IPo- This effect is largely dependent on the degree of phosphorylation of inositol. Finally, the results raise the possibility that intestinal cells may take up inositol phosphate-metal complexes that require cellular metabolism before the micronutrients can be transferred across the basolateral surface to complete the process of absorption.

Subsystem: Transport, extracellular